Microbial metabolism in diverse environments - Planococcus halocryophilus (part 2 of 2)
KEGG pathway phc01120
Organism: Planococcus halocryophilus (Prokaryotes > Bacteria > Bacilli > Planococcus)
The steps and any description are KEGG's general ones. This genome's genes are matched to them by orthology.

## Further reactions
- (S)-Malate <=> Glyoxylate. (S)-Malate + CoA <=> Acetyl-CoA + H2O + Glyoxylate (R00472, EC 2.3.3.9). Catalysed by malate synthase: BBI08_08180.
- Pyruvate <=> Phosphoenolpyruvate. ATP + Pyruvate <=> ADP + Phosphoenolpyruvate (R00200, EC 2.7.1.40). Catalysed by pyruvate kinase: BBI08_02255.
- Pyruvate <=> Acetyl-CoA. Pyruvate + CoA + NAD+ <=> Acetyl-CoA + CO2 + NADH + H+ (R00209, EC 1.2.1.104). Catalysed by pyruvate dehydrogenase E1 component subunit alpha: BBI08_07380; pyruvate dehydrogenase E1 component subunit beta: BBI08_07375; dihydrolipoyl dehydrogenase: BBI08_03495, BBI08_07365; pyruvate dehydrogenase E2 component (dihydrolipoyllysine-residue acetyltransferase): BBI08_07370.
- Succinate semialdehyde <=> Succinate. Succinate semialdehyde + NAD+ + H2O <=> Succinate + NADH + H+ (R00713, EC 1.2.1.16). Catalysed by succinate-semialdehyde dehydrogenase / glutarate-semialdehyde dehydrogenase: gabD.
- Succinate semialdehyde <=> Succinate. Succinate semialdehyde + NADP+ + H2O <=> Succinate + NADPH + H+ (R00714, EC 1.2.1.16, 1.2.1.79). Catalysed by succinate-semialdehyde dehydrogenase / glutarate-semialdehyde dehydrogenase: gabD.
- (S)-3-Hydroxybutanoyl-CoA <=> Acetoacetyl-CoA. (S)-3-Hydroxybutanoyl-CoA + NADP+ <=> Acetoacetyl-CoA + NADPH + H+ (R01976, EC 1.1.1.157). Catalysed by 3-hydroxybutyryl-CoA dehydrogenase: BBI08_09375, BBI08_10210.
- L-Glutamate <=> L-Glutamine. 2 L-Glutamate + NADP+ <=> L-Glutamine + 2-Oxoglutarate + NADPH + H+ (R00114, EC 1.4.1.13). Catalysed by glutamate synthase (NADPH) large chain: BBI08_10805; glutamate synthase (NADPH) small chain: BBI08_10800.
- L-Glutamate <=> 2-Oxoglutarate. L-Glutamate + NAD+ + H2O <=> 2-Oxoglutarate + Ammonia + NADH + H+ (R00243, EC 1.4.1.2). Catalysed by glutamate dehydrogenase: BBI08_01505.
- 2-Oxoglutarate <=> Succinyl-CoA. 2-Oxoglutarate + CoA + NAD+ <=> Succinyl-CoA + CO2 + NADH + H+ (R08549, EC 1.2.1.105). Catalysed by 2-oxoglutarate dehydrogenase E1 component: BBI08_04840; dihydrolipoyl dehydrogenase: BBI08_03495, BBI08_07365; 2-oxoglutarate dehydrogenase E2 component (dihydrolipoamide succinyltransferase): BBI08_04835.
- L-Glutamyl-tRNA(Glu) <=> (S)-4-Amino-5-oxopentanoate. L-Glutamyl-tRNA(Glu) + NADPH + H+ <=> (S)-4-Amino-5-oxopentanoate + tRNA(Glu) + NADP+ (R04109, EC 1.2.1.70). Catalysed by glutamyl-tRNA reductase: BBI08_02580.
- (S)-4-Amino-5-oxopentanoate <=> 5-Aminolevulinate. 5-Aminolevulinate <=> (S)-4-Amino-5-oxopentanoate (R02272, EC 5.4.3.8). Catalysed by glutamate-1-semialdehyde 2,1-aminomutase: BBI08_00420, BBI08_02605.
- 5-Aminolevulinate <=> Porphobilinogen. 2 5-Aminolevulinate <=> Porphobilinogen + 2 H2O (R00036, EC 4.2.1.24). Catalysed by porphobilinogen synthase: BBI08_02600.
- Porphobilinogen <=> Hydroxymethylbilane. 4 Porphobilinogen + H2O <=> Hydroxymethylbilane + 4 Ammonia (R00084, EC 2.5.1.61). Catalysed by hydroxymethylbilane synthase: BBI08_02590.
- Hydroxymethylbilane <=> Uroporphyrinogen III. Hydroxymethylbilane <=> Uroporphyrinogen III + H2O (R03165, EC 4.2.1.75). Catalysed by uroporphyrinogen-III synthase: BBI08_02595.
- Isocitrate <=> Glyoxylate. Isocitrate <=> Succinate + Glyoxylate (R00479, EC 4.1.3.1). Catalysed by isocitrate/methylisocitrate lyase: BBI08_04600.
- 3-Phospho-D-glycerate <=> 3-Phosphonooxypyruvate. 3-Phospho-D-glycerate + NAD+ <=> 3-Phosphonooxypyruvate + NADH + H+ (R01513, EC 1.1.1.95). Catalysed by D-3-phosphoglycerate dehydrogenase / 2-oxoglutarate reductase: BBI08_10275, BBI08_12015.
- Glycerone phosphate <=> Methylglyoxal. Glycerone phosphate <=> Methylglyoxal + Orthophosphate (R01016, EC 4.2.3.3). Catalysed by methylglyoxal synthase: BBI08_05770.
- D-Ribose 5-phosphate <=> 5-Phospho-alpha-D-ribose 1-diphosphate. ATP + D-Ribose 5-phosphate <=> AMP + 5-Phospho-alpha-D-ribose 1-diphosphate (R01049, EC 2.7.6.1). Catalysed by ribose-phosphate pyrophosphokinase: BBI08_11395, BBI08_12755.
- Glutaryl-CoA <=> Glutaconyl-1-CoA. Glutaryl-CoA + Acceptor <=> Glutaconyl-1-CoA + Reduced acceptor (R05579, EC 1.3.99.32). Catalysed by glutaryl-CoA dehydrogenase (non-decarboxylating): BBI08_16240.
- D-Lysine <=> 6-Amino-2-oxohexanoate. D-Lysine + 2-Oxo acid <=> 6-Amino-2-oxohexanoate + D-Amino acid (R02851, EC 2.6.1.21). Catalysed by D-alanine transaminase: BBI08_01960.
- L-Serine <=> O-Acetyl-L-serine. L-Serine + Acetyl-CoA <=> O-Acetyl-L-serine + CoA (R00586, EC 2.3.1.30). Catalysed by serine O-acetyltransferase: BBI08_13010.
- Hydrogen sulfide + O-Acetyl-L-serine <=> Acetate + L-Cysteine. O-Acetyl-L-serine + Hydrogen sulfide <=> L-Cysteine + Acetate (R00897, EC 2.5.1.47). Catalysed by cysteine synthase: BBI08_12855, BBI08_16535.
- L-Serine <=> 5,10-Methylenetetrahydromethanopterin. L-Serine + 5,6,7,8-Tetrahydromethanopterin <=> 5,10-Methylenetetrahydromethanopterin + Glycine + H2O (R09099, EC 2.1.2.1). Catalysed by glycine hydroxymethyltransferase: BBI08_09260.
- 2-Phospho-D-glycerate <=> 3-Phospho-D-glycerate (R01518, EC 5.4.2.11, 5.4.2.12). Catalysed by 2,3-bisphosphoglycerate-dependent phosphoglycerate mutase: BBI08_10405; 2,3-bisphosphoglycerate-independent phosphoglycerate mutase: BBI08_01080; 2,3-bisphosphoglycerate-dependent phosphoglycerate mutase: BBI08_11815.
- alpha-D-Glucose 6-phosphate <=> beta-D-Fructose 6-phosphate (R02740, EC 5.3.1.9). Catalysed by glucose-6-phosphate isomerase: BBI08_16635.
- Formate <=> CO2. Formate + NAD+ <=> H+ + CO2 + NADH (R00519, EC 1.17.1.9). Catalysed by formate dehydrogenase major subunit: BBI08_04590.
- 2,3-Dihydroxytoluene <=> 2-Hydroxy-6-keto-2,4-heptadienoate. 2,3-Dihydroxytoluene + Oxygen <=> 2-Hydroxy-6-keto-2,4-heptadienoate (R04089, EC 1.13.11.2). Catalysed by catechol 2,3-dioxygenase: BBI08_14550.
- Formaldehyde <=> Formate. Formaldehyde + NAD+ + H2O <=> Formate + NADH + H+ (R00604, EC 1.2.1.46). Catalysed by glutathione-independent formaldehyde dehydrogenase: BBI08_12325.
- Formaldehyde <=> S-(Hydroxymethyl)glutathione. Glutathione + Formaldehyde <=> S-(Hydroxymethyl)glutathione (R06982, EC 4.4.1.22). Catalysed by S-(hydroxymethyl)glutathione synthase: BBI08_11300.
- S-(Hydroxymethyl)glutathione <=> S-Formylglutathione. S-(Hydroxymethyl)glutathione + NAD+ <=> S-Formylglutathione + NADH + H+ (R06983, EC 1.1.1.284). Catalysed by S-(hydroxymethyl)glutathione dehydrogenase / alcohol dehydrogenase: BBI08_05200, BBI08_11295.
- S-Formylglutathione <=> Formate. S-Formylglutathione + H2O <=> Formate + Glutathione (R00527, EC 3.1.2.12). Catalysed by S-formylglutathione hydrolase: BBI08_05195.
- D-Gluconic acid <=> 6-Phospho-D-gluconate. ATP + D-Gluconic acid <=> ADP + 6-Phospho-D-gluconate (R01737, EC 2.7.1.12). Catalysed by gluconokinase: BBI08_11785.
- D-Gluconic acid <=> 2-Keto-D-gluconic acid. D-Gluconic acid + FAD <=> 2-Keto-D-gluconic acid + FADH2 (R01741, EC 1.1.99.3). Catalysed by gluconate 2-dehydrogenase alpha chain: BBI08_14500; gluconate 2-dehydrogenase gamma chain: BBI08_14495.
- L-Aspartate 4-semialdehyde <=> (2S,4S)-4-Hydroxy-2,3,4,5-tetrahydrodipicolinate. L-Aspartate 4-semialdehyde + Pyruvate <=> (2S,4S)-4-Hydroxy-2,3,4,5-tetrahydrodipicolinate + H2O (R10147, EC 4.3.3.7). Catalysed by 4-hydroxy-tetrahydrodipicolinate synthase: BBI08_11030.
- 5-Hydroxyectoine <=> (2S,3S)-2-Acetamido-3-hydroxy-4-aminobutyrate. 5-Hydroxyectoine + H2O <=> (2S,3S)-2-Acetamido-3-hydroxy-4-aminobutyrate (R13638, EC 3.5.4.44). Catalysed by ectoine hydrolase: BBI08_16660.
- 3-Hydroxypimeloyl-CoA <=> 3-Oxopimeloyl-CoA. 3-Hydroxypimeloyl-CoA + NAD+ <=> 3-Oxopimeloyl-CoA + NADH + H+ (R05305, EC 1.1.1.35). Catalysed by 3-hydroxyacyl-CoA dehydrogenase: BBI08_01225.
- 3-Oxopimeloyl-CoA <=> Glutaryl-CoA. 3-Oxopimeloyl-CoA + CoA <=> Glutaryl-CoA + Acetyl-CoA (R05586, EC 2.3.1.16). Catalysed by acetyl-CoA acyltransferase: BBI08_14830.
- Ammonia <=> L-Glutamine. ATP + L-Glutamate + Ammonia <=> ADP + Orthophosphate + L-Glutamine (R00253, EC 6.3.1.2). Catalysed by glutamine synthetase: BBI08_06460.
- Acrylic acid <=> Acrylamide. Acrylic acid + Ammonia <=> Acrylamide + H2O (R05551, EC 3.5.1.4). Catalysed by amidase: BBI08_15900.
- 3'-Phosphoadenylyl sulfate <=> Adenylyl sulfate. 3'-Phosphoadenylyl sulfate + H2O <=> Adenylyl sulfate + Orthophosphate (R00508, EC 3.1.3.7). Catalysed by bifunctional oligoribonuclease and PAP phosphatase NrnA: BBI08_02225.
- O-Succinyl-L-homoserine + Hydrogen sulfide <=> L-Homocysteine + Succinate (R01288, EC 2.5.1.48). Catalysed by cystathionine gamma-synthase: BBI08_07920, BBI08_08235, BBI08_16670.
- Thiosulfate <=> Sulfite. Thiosulfate + Cyanide ion <=> Sulfite + Thiocyanate (R01931, EC 2.8.1.1). Catalysed by thiosulfate/3-mercaptopyruvate sulfurtransferase: BBI08_05640, BBI08_16540.
- D-Glucose 1-phosphate <=> UDP-glucose. UTP + D-Glucose 1-phosphate <=> Diphosphate + UDP-glucose (R00289, EC 2.7.7.9). Catalysed by UTP--glucose-1-phosphate uridylyltransferase: BBI08_08530, BBI08_08650, BBI08_08830.
- UDP-glucose <=> UDP-glucuronate. UDP-glucose + H2O + 2 NAD+ <=> UDP-glucuronate + 2 NADH + 2 H+ (R00286, EC 1.1.1.22). Catalysed by UDPglucose 6-dehydrogenase: BBI08_08525, BBI08_08840.
- Ethanol <=> Acetaldehyde. Ethanol + NAD+ <=> Acetaldehyde + NADH + H+ (R00754, EC 1.1.1.1). Catalysed by S-(hydroxymethyl)glutathione dehydrogenase / alcohol dehydrogenase: BBI08_05200, BBI08_11295.
- D-Fructose 1-phosphate <=> Glycerone phosphate. D-Fructose 1-phosphate <=> Glycerone phosphate + D-Glyceraldehyde (R02568, EC 4.1.2.13). Catalysed by fructose-bisphosphate aldolase, class I: BBI08_16360; fructose-bisphosphate aldolase, class II: BBI08_09325.
- beta-D-Glucose <=> beta-D-Glucose 6-phosphate. ATP + beta-D-Glucose <=> ADP + beta-D-Glucose 6-phosphate (R01600, EC 2.7.1.2). Catalysed by glucokinase: BBI08_15640.
- alpha-D-Glucose <=> alpha-D-Glucose 6-phosphate. ATP + alpha-D-Glucose <=> ADP + alpha-D-Glucose 6-phosphate (R01786, EC 2.7.1.2). Catalysed by glucokinase: BBI08_15640.
- D-Glucose 1-phosphate <=> alpha-D-Glucose 6-phosphate (R00959, EC 5.4.2.2). Catalysed by phosphoglucomutase: BBI08_00655.
- Butanoyl-CoA <=> Crotonoyl-CoA. Butanoyl-CoA + FAD <=> FADH2 + Crotonoyl-CoA (R01175, EC 1.3.8.1). Catalysed by butyryl-CoA dehydrogenase: BBI08_09365.
- L-Homoserine <=> O-Phospho-L-homoserine. ATP + L-Homoserine <=> ADP + O-Phospho-L-homoserine (R01771, EC 2.7.1.39). Catalysed by homoserine kinase: BBI08_08120.
- O-Phospho-L-homoserine <=> L-Threonine. O-Phospho-L-homoserine + H2O <=> L-Threonine + Orthophosphate (R01466, EC 4.2.3.1). Catalysed by threonine synthase: BBI08_08125.
- L-Homoserine <=> L-Aspartate 4-semialdehyde. L-Homoserine + NAD+ <=> L-Aspartate 4-semialdehyde + NADH + H+ (R01773, EC 1.1.1.3). Catalysed by homoserine dehydrogenase: BBI08_08130, BBI08_16680.
- L-Homoserine <=> L-Aspartate 4-semialdehyde. L-Homoserine + NADP+ <=> L-Aspartate 4-semialdehyde + NADPH + H+ (R01775, EC 1.1.1.3). Catalysed by homoserine dehydrogenase: BBI08_08130, BBI08_16680.
- L-Homoserine <=> O-Succinyl-L-homoserine. Succinyl-CoA + L-Homoserine <=> CoA + O-Succinyl-L-homoserine (R01777, EC 2.3.1.46). Catalysed by homoserine O-acetyltransferase/O-succinyltransferase: BBI08_09860.
- (S)-Lactaldehyde <=> (S)-Lactate. (S)-Lactaldehyde + NAD+ + H2O <=> (S)-Lactate + NADH + H+ (R01446, EC 1.2.1.22). Catalysed by lactaldehyde dehydrogenase / glycolaldehyde dehydrogenase: BBI08_14635.
- N-Succinyl-LL-2,6-diaminoheptanedioate <=> LL-2,6-Diaminoheptanedioate. N-Succinyl-LL-2,6-diaminoheptanedioate + H2O <=> Succinate + LL-2,6-Diaminoheptanedioate (R02734, EC 3.5.1.18). Catalysed by succinyl-diaminopimelate desuccinylase: BBI08_00230, BBI08_01955.
- LL-2,6-Diaminoheptanedioate <=> meso-2,6-Diaminoheptanedioate (R02735, EC 5.1.1.7). Catalysed by diaminopimelate epimerase: BBI08_04850.
- meso-2,6-Diaminoheptanedioate <=> L-Lysine. meso-2,6-Diaminoheptanedioate <=> L-Lysine + CO2 (R00451, EC 4.1.1.20). Catalysed by diaminopimelate decarboxylase: BBI08_06040.
- D-Fructose <=> D-Fructose 1-phosphate. Protein N(pi)-phospho-L-histidine + D-Fructose <=> Protein histidine + D-Fructose 1-phosphate (R03232, EC 2.7.1.202). Catalysed by fructose PTS system EIIBC or EIIC component: BBI08_04340.
- D-Allose 6-phosphate <=> D-Allulose 6-phosphate (R09030, EC 5.3.1.6). Catalysed by ribose 5-phosphate isomerase B: BBI08_09270.
- 3-Hydroxy-3-(4-methylpent-3-en-1-yl)glutaryl-CoA <=> 7-Methyl-3-oxo-6-octenoyl-CoA. 3-Hydroxy-3-(4-methylpent-3-en-1-yl)glutaryl-CoA <=> 7-Methyl-3-oxo-6-octenoyl-CoA + Acetate (R08090, EC 4.1.3.4). Catalysed by hydroxymethylglutaryl-CoA lyase: BBI08_06090.
- 7-Methyl-3-oxo-6-octenoyl-CoA <=> 5-Methylhex-4-enoyl-CoA + Acetyl-CoA. 7-Methyl-3-oxo-6-octenoyl-CoA + CoA <=> 5-Methylhex-4-enoyl-CoA + Acetyl-CoA (R08091, EC 2.3.1.16). Catalysed by acetyl-CoA acyltransferase: BBI08_14830.
- 5-Methyl-3-oxo-4-hexenoyl-CoA <=> 3-Methylcrotonyl-CoA. 5-Methyl-3-oxo-4-hexenoyl-CoA + CoA <=> 3-Methylcrotonyl-CoA + Acetyl-CoA (R08095, EC 2.3.1.16). Catalysed by acetyl-CoA acyltransferase: BBI08_14830.
- 2,3,4,5-Tetrahydrodipicolinate <=> (2S,4S)-4-Hydroxy-2,3,4,5-tetrahydrodipicolinate. 2,3,4,5-Tetrahydrodipicolinate + NAD+ + H2O <=> (2S,4S)-4-Hydroxy-2,3,4,5-tetrahydrodipicolinate + NADH + H+ (R04198, EC 1.17.1.8). Catalysed by 4-hydroxy-tetrahydrodipicolinate reductase: BBI08_05775.
- 2,3,4,5-Tetrahydrodipicolinate <=> (2S,4S)-4-Hydroxy-2,3,4,5-tetrahydrodipicolinate. 2,3,4,5-Tetrahydrodipicolinate + NADP+ + H2O <=> (2S,4S)-4-Hydroxy-2,3,4,5-tetrahydrodipicolinate + NADPH + H+ (R04199, EC 1.17.1.8). Catalysed by 4-hydroxy-tetrahydrodipicolinate reductase: BBI08_05775.
- 3-Sulfocatechol <=> 2-Hydroxymuconate. 3-Sulfocatechol + Oxygen + H2O <=> 2-Hydroxymuconate + Sulfite (R07795, EC 1.13.11.2). Catalysed by catechol 2,3-dioxygenase: BBI08_14550.
- Parathion <=> Paraoxon. Parathion + [Reduced NADPH---hemoprotein reductase] + Oxygen <=> Paraoxon + [Oxidized NADPH---hemoprotein reductase] + Sulfur + H2O (R05259, EC 1.14.14.1). Catalysed by cytochrome P450 / NADPH-cytochrome P450 reductase: BBI08_16145.
- Chloroacetaldehyde <=> Chloroacetic acid. Chloroacetaldehyde + NAD+ + H2O <=> Chloroacetic acid + NADH + H+ (R05286, EC 1.2.1.3). Catalysed by aldehyde dehydrogenase (NAD+): BBI08_07615, BBI08_16745.
- Chloroacetic acid <=> Glycolate. Chloroacetic acid + H2O <=> Glycolate + Hydrochloric acid (R05287, EC 3.8.1.2). Catalysed by 2-haloacid dehalogenase: BBI08_01875.
- trans-3-Chloro-2-propene-1-ol <=> trans-3-Chloroallyl aldehyde. trans-3-Chloro-2-propene-1-ol + NAD+ <=> trans-3-Chloroallyl aldehyde + NADH + H+ (R05233, EC 1.1.1.1). Catalysed by S-(hydroxymethyl)glutathione dehydrogenase / alcohol dehydrogenase: BBI08_05200, BBI08_11295.
- trans-3-Chloroallyl aldehyde <=> trans-3-Chloroacrylic acid. trans-3-Chloroallyl aldehyde + H2O <=> trans-3-Chloroacrylic acid + 2 H+ (R05237, EC 1.2.1.3). Catalysed by aldehyde dehydrogenase (NAD+): BBI08_07615, BBI08_16745.
- cis-3-Chloro-2-propene-1-ol <=> cis-3-Chloroallyl aldehyde. cis-3-Chloro-2-propene-1-ol + NAD+ <=> cis-3-Chloroallyl aldehyde + NADH + H+ (R05234, EC 1.1.1.1). Catalysed by S-(hydroxymethyl)glutathione dehydrogenase / alcohol dehydrogenase: BBI08_05200, BBI08_11295.
- cis-3-Chloroallyl aldehyde <=> cis-3-Chloroacrylic acid. cis-3-Chloroallyl aldehyde + H2O <=> cis-3-Chloroacrylic acid + 2 H+ (R05238, EC 1.2.1.3). Catalysed by aldehyde dehydrogenase (NAD+): BBI08_07615, BBI08_16745.
- 3-Vinylcatechol <=> 2-Hydroxy-6-oxoocta-2,4,7-trienoate. 3-Vinylcatechol + Oxygen <=> 2-Hydroxy-6-oxoocta-2,4,7-trienoate (R05404, EC 1.13.11.2). Catalysed by catechol 2,3-dioxygenase: BBI08_14550.
- Benzoylacetyl-CoA <=> Benzoyl-CoA. Benzoylacetyl-CoA + CoA <=> Benzoyl-CoA + Acetyl-CoA (R05506, EC 2.3.1.16). Catalysed by acetyl-CoA acyltransferase: BBI08_14830.
- 4-Chlorocatechol <=> 5-Chloro-2-hydroxymuconic semialdehyde. 4-Chlorocatechol + Oxygen <=> 5-Chloro-2-hydroxymuconic semialdehyde (R05406, EC 1.13.11.2). Catalysed by catechol 2,3-dioxygenase: BBI08_14550.
- 1-Hydroxymethylnaphthalene <=> 1-Naphthaldehyde. 1-Hydroxymethylnaphthalene + NAD+ <=> 1-Naphthaldehyde + NADH + H+ (R06917, EC 1.1.1.1). Catalysed by S-(hydroxymethyl)glutathione dehydrogenase / alcohol dehydrogenase: BBI08_05200, BBI08_11295.
- (2-Naphthyl)methanol <=> 2-Naphthaldehyde. (2-Naphthyl)methanol + NAD+ <=> 2-Naphthaldehyde + NADH + H+ (R06927, EC 1.1.1.1). Catalysed by S-(hydroxymethyl)glutathione dehydrogenase / alcohol dehydrogenase: BBI08_05200, BBI08_11295.
- 2-Phenylacetamide <=> Phenylacetic acid. 2-Phenylacetamide + H2O <=> Phenylacetic acid + Ammonia (R02540, EC 3.5.1.4). Catalysed by amidase: BBI08_15900.
- Benzamide <=> Benzoate. Benzamide + H2O <=> Benzoate + Ammonia (R05590, EC 3.5.1.4). Catalysed by amidase: BBI08_15900.
- scyllo-Inositol <=> 2,4,6/3,5-Pentahydroxycyclohexanone. scyllo-Inositol + NADP+ <=> 2,4,6/3,5-Pentahydroxycyclohexanone + NADPH + H+ (R09954, EC 1.1.1.-). Catalysed by scyllo-inositol 2-dehydrogenase (NADP+): BBI08_11105.
- Methanesulfonic acid <=> Sulfite. Methanesulfonic acid + Reduced FMN + Oxygen <=> FMN + Sulfite + H2O + Formaldehyde (R10206, EC 1.14.14.34, 1.14.14.5). Catalysed by FMN reductase: BBI08_09640.
- 3,24-Dioxocholest-4-en-26-oyl-CoA <=> 3-Oxochol-4-en-24-oyl-CoA. 3,24-Dioxocholest-4-en-26-oyl-CoA + CoA <=> 3-Oxochol-4-en-24-oyl-CoA + Propanoyl-CoA (R13467, EC 2.3.1.16). Catalysed by acetyl-CoA acyltransferase: BBI08_14830.
- 3,22-Dioxochol-4-en-24-oyl-CoA <=> 3-Oxopregnene-20-carboxyl-CoA. 3,22-Dioxochol-4-en-24-oyl-CoA + CoA <=> 3-Oxopregnene-20-carboxyl-CoA + Acetyl-CoA (R13471, EC 2.3.1.16). Catalysed by acetyl-CoA acyltransferase: BBI08_14830.
- 3-[(3aS,4S,5R,7aS)-5-Hydroxy-7a-methyl-1-oxooctahydro-1H-inden-4-yl]-3-oxopropanoyl-CoA <=> (3aS,4S,5R,7aS)-5-Hydroxy-7a-methyl-1-oxooctahydro-1H-indene-4-carboxyl-CoA + Acetyl-CoA. 3-[(3aS,4S,5R,7aS)-5-Hydroxy-7a-methyl-1-oxooctahydro-1H-inden-4-yl]-3-oxopropanoyl-CoA + CoA <=> (3aS,4S,5R,7aS)-5-Hydroxy-7a-methyl-1-oxooctahydro-1H-indene-4-carboxyl-CoA + Acetyl-CoA (R13479, EC 2.3.1.16). Catalysed by acetyl-CoA acyltransferase: BBI08_14830.
- 9-Carboxy-6-methyl-3,7-dioxononanoyl-CoA <=> 7-Carboxy-4-methyl-5-oxoheptanoyl-CoA. 9-Carboxy-6-methyl-3,7-dioxononanoyl-CoA + CoA <=> 7-Carboxy-4-methyl-5-oxoheptanoyl-CoA + Acetyl-CoA (R13483, EC 2.3.1.16). Catalysed by acetyl-CoA acyltransferase: BBI08_14830.

## Other genes on the map
- BBI08_14845: CoA transferase [K01796; EC 5.1.99.4]
- BBI08_08775: alkanesulfonate monooxygenase [K17228; EC 1.14.14.35]

## Modules complete in this genome
- Pentose phosphate pathway, non-oxidative phase, fructose-6P => ribose-5P (M00007)

## Related pathways
- Glycolysis / Gluconeogenesis; Citrate cycle (TCA cycle); Pentose phosphate pathway; Pentose and glucuronate interconversions; Fructose and mannose metabolism; Ascorbate and aldarate metabolism; Purine metabolism; Glycine, serine and threonine metabolism; Lysine biosynthesis; Lysine degradation; Tyrosine metabolism; Phenylalanine metabolism; Chlorocyclohexane and chlorobenzene degradation; Benzoate degradation; Inositol phosphate metabolism; Pyruvate metabolism; Xylene degradation; Chloroalkane and chloroalkene degradation; Naphthalene degradation; Aminobenzoate degradation; Glyoxylate and dicarboxylate metabolism; Styrene degradation; Methane metabolism; Carbon fixation by Calvin cycle; Other carbon fixation pathways; Vitamin B6 metabolism; Nicotinate and nicotinamide metabolism; Pinene, camphor and geraniol degradation; Nitrogen metabolism; Sulfur metabolism; Steroid degradation
